Cardiolipin Biosynthesis CL(12:0/16:0/18:0/i-22:0) (SMP0190679)

Organism: Homo sapiens
Category: Metabolite Pathway / Metabolic

Summary:
Cardiolipin (CL) is an important component of the inner mitochondrial membrane where it constitutes about 20% of the total lipid composition. It is essential for the optimal function of numerous enzymes that are involved in mitochondrial energy metabolism (Wikipedia). Cardiolipin biosynthesis occurs mainly in the mitochondria, but there also exists an alternative synthesis route for CDP-diacylglycerol that takes place in the endoplasmic reticulum. This second route may supplement this pathway. All membrane-localized enzymes are coloured dark green in the image. First, dihydroxyacetone phosphate (or glycerone phosphate) from glycolysis is used by the cytosolic enzyme glycerol-3-phosphate dehydrogenase [NAD(+)] to synthesize sn-glycerol 3-phosphate. Second, the mitochondrial outer membrane enzyme glycerol-3-phosphate acyltransferase esterifies an acyl-group to the sn-1 position of sn-glycerol 3-phosphate to form 1-acyl-sn-glycerol 3-phosphate (lysophosphatidic acid or LPA). Third, the enzyme 1-acyl-sn-glycerol-3-phosphate acyltransferase converts LPA into phosphatidic acid (PA or 1,2-diacyl-sn-glycerol 3-phosphate) by esterifying an acyl-group to the sn-2 position of the glycerol backbone. PA is then transferred to the inner mitochondrial membrane to continue cardiolipin synthesis. Fourth, magnesium-dependent phosphatidate cytidylyltransferase catalyzes the conversion of PA into CDP-diacylglycerol. Fifth, CDP-diacylglycerol--glycerol-3-phosphate 3-phosphatidyltransferase synthesizes phosphatidylglycerophosphate (PGP). Sixth, phosphatidylglycerophosphatase and protein-tyrosine phosphatase dephosphorylates PGP to form phosphatidylglycerol (PG). Last, cardiolipin synthase catalyzes the synthesis of cardiolipin by transferring a phosphatidyl group from a second CDP-diacylglycerol to PG. It requires a divalent metal cation cofactor.

Proteins:
Glycerol-3-phosphate dehydrogenase [NAD(+)], cytoplasmic (GPD1, P21695); 1-Acyl-sn-glycerol-3-phosphate acyltransferase epsilon (AGPAT5, Q9NUQ2); Phosphatidate cytidylyltransferase 2 (CDS2, O95674); CDP-diacylglycerol--glycerol-3-phosphate 3-phosphatidyltransferase, mitochondrial (PGS1, Q32NB8); Phosphatidylglycerophosphatase and protein-tyrosine phosphatase 1 (PTPMT1, Q8WUK0); Glycerol-3-phosphate acyltransferase

Genes in the diagram:
GPAM

Metabolites:
CDP-DG(12:0/16:0); Coenzyme A; Cytidine monophosphate; Cytidine triphosphate; Dihydroxyacetone phosphate; Glycerol 3-phosphate; Hydrogen Ion; Lauroyl-CoA; LysoPA(12:0/0:0); NAD; NADH; PA(12:0/16:0); PG(16:0/16:0); PGP(12:0/16:0); Phosphate; Pyrophosphate; Water

Reactions among these elements:
1. Dihydroxyacetone phosphate + NADH => Glycerol 3-phosphate + NAD; catalyst: Glycerol-3-phosphate dehydrogenase [NAD(+)], cytoplasmic (GPD1)
2. Lauroyl-CoA + Glycerol 3-phosphate => Coenzyme A + LysoPA(12:0/0:0); catalyst: Glycerol-3-phosphate acyltransferase (GPAM), glycerol-3-phosphate acyltransferase

References:
PMID 16678169, PMID 21173190, PMID 22409430, PMID 18238778, PMID 16460752, PMID 24549054, PMID 7772607, PMID 14702039, PMID 17974005